Carbapenem biosynthesis - Salmonella enterica subsp. enterica serovar Typhimurium ST4/74
KEGG pathway seb00332
Organism: Salmonella enterica subsp. enterica serovar Typhimurium ST4/74 (Prokaryotes > Bacteria > Enterobacteria > Salmonella)
Projected from a reference pathway through KEGG orthologs, so not all of it need apply to this organism.
Class: Metabolism > Biosynthesis of other secondary metabolites

Carbapenems are broad-spectrum beta-lactam antibiotics, which are often considered as the antibiotics of last resort. A naturally occurring carbapenem, thienamycin, was first discovered in Streptomyces cattleya. This diagram shows how a simple carbapenem, carbapenem-3-carboxylate, is synthesized from malonyl-CoA and pyrroline-5-carboxylate. For structurally complex carbapenems, such as thienamycin, olivanic acid, epi-thienamycin and carbapenems of the OA-6129 group, uncertainty remains about the mechanism and timing for the inversion of the C-5 carbapenam bridgehead, the desaturation of the C-2/C-3 bond and the attachment of the C-2 and C-6 side chains.

Reactions:
* L-Glutamate => L-Glutamyl 5-phosphate. ATP + L-Glutamate <=> ADP + L-Glutamyl 5-phosphate (R00239, EC 2.7.2.11). Catalysed by glutamate 5-kinase: proB (STM474_0337).
* L-Glutamyl 5-phosphate => L-Glutamate 5-semialdehyde. L-Glutamate 5-semialdehyde + Orthophosphate + NADP+ <=> L-Glutamyl 5-phosphate + NADPH + H+ (R03313, EC 1.2.1.41). Catalysed by glutamate-5-semialdehyde dehydrogenase: proA (STM474_0338).

Compounds on the reference map, across all species:
CoA; L-Glutamate; Malonyl-CoA; L-Cysteine; L-Proline; Pantetheine; Pantetheine 4'-phosphate; L-Glutamate 5-semialdehyde; L-Glutamyl 5-phosphate; (S)-1-Pyrroline-5-carboxylate; Thienamycin; (5R)-Carbapen-2-em-3-carboxylate; Epithienamycin E; (2S,5S)-trans-Carboxymethylproline; (3S,5S)-Carbapenam-3-carboxylic acid; 8-Dehydroxythienamycin; Northienamycin; OA-6129 B1; OA-6129 B2; N-Acetylthienamycin; Epithienamycin F; OA-6129 A; OA-6129 C; MM 4550; Deacetylepithienamycin F; C20817; C20818; C20819; 2,3-Dihydrothienamycin; C20821; C20822; C20823

Related pathways:
* Arginine and proline metabolism
